Glycerophospholipid metabolism in Acinetobacter sp SH024 (part 2 of 2)
Subsystem of AGORA2 Acinetobacter sp SH024, a genome-scale metabolic model of Acinetobacter sp SH024, version 2.01. It holds 181 reactions and 25 genes.

96. isotetradecanoyl-phosphatidate cytidylyltransferase (DASYNI14), EC 2.7.7.41
   CTP + H+ + 1,2-diisotetradecanoyl-sn-glycerol 3-phosphate (12-methyl-tridecanoyl, iso-C14) => CDP-1,2-diisotetradecanoylglycerol (12-methyl-tridecanoyl, iso-C14) + Diphosphate  (cytosol)
   Genes: HMPREF0013_RS12835

97. isotetradecanoyl-CDPdiacylglycerolsn-glycerol-3-phosphate 3-phosphatidyltransferase (PGSAI14), EC 2.7.8.5
   CDP-1,2-diisotetradecanoylglycerol (12-methyl-tridecanoyl, iso-C14) + Glycerol 3-phosphate => CMP + H+ + Phosphatidylglycerophosphate (12-methyltridecanoyl, iso-C14)  (cytosol)
   Genes: HMPREF0013_RS17170

98. isotetradecanoyl-Phosphatidylglycerophosphate phosphohydrolase (PGPPI14), EC 3.1.3.27
   H2O + Phosphatidylglycerophosphate (12-methyltridecanoyl, iso-C14) => Phosphatidylglycerol (12-methyltridecanoyl, iso-C14) + phosphate  (cytosol)
   Genes: HMPREF0013_RS19160

99. isotetradecanoyl-CDPdiacylglycerol-serine O-phosphatidyltransferase (PSSAI14), EC 2.7.8.8
   CDP-1,2-diisotetradecanoylglycerol (12-methyl-tridecanoyl, iso-C14) + L-serine => CMP + H+ + Phosphatidylserine (12-methyl-tridecanoyl, iso-C14)  (cytosol)
   Genes: HMPREF0013_RS21080

100. isotetradecanoyl-phosphatidylserine decarboxylase (PSDI14), EC 4.1.1.65
   H+ + Phosphatidylserine (12-methyl-tridecanoyl, iso-C14) => CO2 + Phosphatidylethanolamine (12-methyl-tridecanoyl, iso-C14)  (cytosol)
   Genes: HMPREF0013_RS19220

101. isopentadecanoyl-glycerol-3-phosphate O-acyltransferase (G3PATI15), EC 2.3.1.15
   Glycerol 3-phosphate + H+ + fa3coa,Iso-C15:0 CoA Isopentadecanoyl-CoA => 1-isopentadecanoyl-sn-glycerol 3-phosphate (13-methyl-tetradecanoyl, iso-C15) + CoA  (cytosol)
   Genes: HMPREF0013_RS20710

102. isopentadecanoyl-1-acylglycerol-3-phosphate O-acyltransferase (ACOAAGPATI15), EC 2.3.1.51
   1-isopentadecanoyl-sn-glycerol 3-phosphate (13-methyl-tetradecanoyl, iso-C15) + fa3coa,Iso-C15:0 CoA Isopentadecanoyl-CoA => CoA + H+ + 1,2-diisopentadecanoyl-sn-glycerol 3-phosphate (13-methyl-tetradecanoyl, iso-C15)  (cytosol)
   Genes: HMPREF0013_RS21405 or HMPREF0013_RS23955

103. isopentadecanoyl-phosphatidate cytidylyltransferase (DASYNI15), EC 2.7.7.41
   CTP + H+ + 1,2-diisopentadecanoyl-sn-glycerol 3-phosphate (13-methyl-tetradecanoyl, iso-C15) => CDP-1,2-diisopentadecanoylglycerol (13-methyl-tetradecanoyl, iso-C15) + Diphosphate  (cytosol)
   Genes: HMPREF0013_RS12835

104. isopentadecanoyl-CDPdiacylglycerolsn-glycerol-3-phosphate 3-phosphatidyltransferase (PGSAI15), EC 2.7.8.5
   CDP-1,2-diisopentadecanoylglycerol (13-methyl-tetradecanoyl, iso-C15) + Glycerol 3-phosphate => CMP + H+ + Phosphatidylglycerophosphate (13-methyltetradecanoyl, iso-C15)  (cytosol)
   Genes: HMPREF0013_RS17170

105. isopentadecanoyl-Phosphatidylglycerophosphate phosphohydrolase (PGPPI15), EC 3.1.3.27
   H2O + Phosphatidylglycerophosphate (13-methyltetradecanoyl, iso-C15) => Phosphatidylglycerol (13-methyltetradecanoyl, iso-C15) + phosphate  (cytosol)
   Genes: HMPREF0013_RS19160

106. isopentadecanoyl-CDPdiacylglycerol-serine O-phosphatidyltransferase (PSSAI15), EC 2.7.8.8
   CDP-1,2-diisopentadecanoylglycerol (13-methyl-tetradecanoyl, iso-C15) + L-serine => CMP + H+ + Phosphatidylserine (13-methyl-tetradecanoyl, iso-C15)  (cytosol)
   Genes: HMPREF0013_RS21080

107. isopentadecanoyl-phosphatidylserine decarboxylase (PSDI15), EC 4.1.1.65
   H+ + Phosphatidylserine (13-methyl-tetradecanoyl, iso-C15) => CO2 + Phosphatidylethanolamine (13-methyl-tetradecanoyl, iso-C15)  (cytosol)
   Genes: HMPREF0013_RS19220

108. isohexadecanoyl-glycerol-3-phosphate O-acyltransferase (G3PATI16), EC 2.3.1.15
   Glycerol 3-phosphate + H+ + fa6coa,Iso-C16:0 CoA Isohexadecanoyl-CoA => 1-isohexadecanoyl-sn-glycerol 3-phosphate (14-methyl-pentadecanoyl, iso-C16) + CoA  (cytosol)
   Genes: HMPREF0013_RS20710

109. isohexadecanoyl-1-acylglycerol-3-phosphate O-acyltransferase (ACOAAGPATI16), EC 2.3.1.51
   1-isohexadecanoyl-sn-glycerol 3-phosphate (14-methyl-pentadecanoyl, iso-C16) + fa6coa,Iso-C16:0 CoA Isohexadecanoyl-CoA => CoA + H+ + 1,2-diisohexadecanoyl-sn-glycerol 3-phosphate (14-methyl-pentadecanoyl, iso-C16)  (cytosol)
   Genes: HMPREF0013_RS23955 or HMPREF0013_RS21405

110. isohexadecanoyl-phosphatidate cytidylyltransferase (DASYNI16), EC 2.7.7.41
   CTP + H+ + 1,2-diisohexadecanoyl-sn-glycerol 3-phosphate (14-methyl-pentadecanoyl, iso-C16) => CDP-1,2-diisohexadecanoylglycerol (14-methyl-pentadecanoyl, iso-C16) + Diphosphate  (cytosol)
   Genes: HMPREF0013_RS12835

111. isohexadecanoyl-CDPdiacylglycerolsn-glycerol-3-phosphate 3-phosphatidyltransferase (PGSAI16), EC 2.7.8.5
   CDP-1,2-diisohexadecanoylglycerol (14-methyl-pentadecanoyl, iso-C16) + Glycerol 3-phosphate => CMP + H+ + Phosphatidylglycerophosphate (14-methylpentadecanoyl, iso-C16)  (cytosol)
   Genes: HMPREF0013_RS17170

112. isohexadecanoyl-Phosphatidylglycerophosphate phosphohydrolase (PGPPI16), EC 3.1.3.27
   H2O + Phosphatidylglycerophosphate (14-methylpentadecanoyl, iso-C16) => Phosphatidylglycerol (14-methylpentadecanoyl, iso-C16) + phosphate  (cytosol)
   Genes: HMPREF0013_RS19160

113. isohexadecanoyl-CDPdiacylglycerol-serine O-phosphatidyltransferase (PSSAI16), EC 2.7.8.8
   CDP-1,2-diisohexadecanoylglycerol (14-methyl-pentadecanoyl, iso-C16) + L-serine => CMP + H+ + Phosphatidylserine (14-methyl-pentadecanoyl, iso-C16)  (cytosol)
   Genes: HMPREF0013_RS21080

114. isohexadecanoyl-phosphatidylserine decarboxylase (PSDI16), EC 4.1.1.65
   H+ + Phosphatidylserine (14-methyl-pentadecanoyl, iso-C16) => CO2 + Phosphatidylethanolamine (14-methyl-pentadecanoyl, iso-C16)  (cytosol)
   Genes: HMPREF0013_RS19220

115. isoheptadecanoyl-glycerol-3-phosphate O-acyltransferase (G3PATI17), EC 2.3.1.15
   Glycerol 3-phosphate + fa11coa, Iso-C17:0 CoA Isoheptadecanoyl-CoA => 1-isoheptadecanoyl-sn-glycerol 3-phosphate (15-methyl-hexadecanoyl, iso-C17) + CoA  (cytosol)
   Genes: HMPREF0013_RS20710

116. isoheptadecanoyl-1-acylglycerol-3-phosphate O-acyltransferase (ACOAAGPATI17), EC 2.3.1.51
   1-isoheptadecanoyl-sn-glycerol 3-phosphate (15-methyl-hexadecanoyl, iso-C17) + fa11coa, Iso-C17:0 CoA Isoheptadecanoyl-CoA => CoA + 1,2-diisoheptadecanoyl-sn-glycerol 3-phosphate (15-methyl-hexadecanoyl, iso-C17)  (cytosol)
   Genes: HMPREF0013_RS23955 or HMPREF0013_RS21405

117. isoheptadecanoyl-phosphatidate cytidylyltransferase (DASYNI17), EC 2.7.7.41
   CTP + H+ + 1,2-diisoheptadecanoyl-sn-glycerol 3-phosphate (15-methyl-hexadecanoyl, iso-C17) => CDP-1,2-diisoheptadecanoylglycerol (15-methyl-hexadecanoyl, iso-C17) + Diphosphate  (cytosol)
   Genes: HMPREF0013_RS12835

118. isoheptadecanoyl-CDPdiacylglycerolsn-glycerol-3-phosphate 3-phosphatidyltransferase (PGSAI17), EC 2.7.8.5
   CDP-1,2-diisoheptadecanoylglycerol (15-methyl-hexadecanoyl, iso-C17) + Glycerol 3-phosphate => CMP + H+ + Phosphatidylglycerophosphate (15-methyl-hexadecanoyl, iso-C17)  (cytosol)
   Genes: HMPREF0013_RS17170

119. isoheptadecanoyl-Phosphatidylglycerophosphate phosphohydrolase (PGPPI17), EC 3.1.3.27
   H2O + Phosphatidylglycerophosphate (15-methyl-hexadecanoyl, iso-C17) => Phosphatidylglycerol (15-methyl-hexadecanoyl, iso-C17) + phosphate  (cytosol)
   Genes: HMPREF0013_RS19160

120. isoheptadecanoyl-CDPdiacylglycerol-serine O-phosphatidyltransferase (PSSAI17), EC 2.7.8.8
   CDP-1,2-diisoheptadecanoylglycerol (15-methyl-hexadecanoyl, iso-C17) + L-serine => CMP + H+ + Phosphatidylserine (15-methyl-hexadecanoyl, iso-C17)  (cytosol)
   Genes: HMPREF0013_RS21080

121. isoheptadecanoyl-phosphatidylserine decarboxylase (PSDI17), EC 4.1.1.65
   H+ + Phosphatidylserine (15-methyl-hexadecanoyl, iso-C17) => CO2 + Phosphatidylethanolamine (15-methyl-hexadecanoyl, iso-C17)  (cytosol)
   Genes: HMPREF0013_RS19220

122. Glycerol-3-Phosphate Dehydrogenase (NAD) (G3PD1), EC 1.1.1.94
   Glycerol 3-phosphate + NAD+ <=> Dihydroxyacetone phosphate + H+ + NADH  (cytosol)
   Genes: HMPREF0013_RS14305

123. Alkaline Phosphatase (ALKP), EC 3.1.3.1
   Dihydroxyacetone phosphate + H2O => glycerone + phosphate  (cytosol)
   Genes: HMPREF0013_RS23485 or HMPREF0013_RS17930

124. glycerol-3-phosphate dehydrogenase (NADP) (G3PD2), EC 1.1.1.94
   Glycerol 3-phosphate + NADP+ => Dihydroxyacetone phosphate + H+ + NADPH  (cytosol)
   Genes: HMPREF0013_RS14305

125. glycerol-3-phosphate dehydrogenase (ubiquinone-8) (G3PD5), EC 1.1.99.5
   Glycerol 3-phosphate + Ubiquinone-8 => Dihydroxyacetone phosphate + Ubiquinol-8  (cytosol)
   Genes: HMPREF0013_RS16415

126. glycerol-3-phosphate dehydrogenase (menaquinone-8) (G3PD6), EC 1.1.99.5
   Glycerol 3-phosphate + Menaquinone 8 => Dihydroxyacetone phosphate + Menaquinol 8  (cytosol)
   Genes: HMPREF0013_RS16415

127. glycerol-3-phosphate dehydrogenase (demethylmenaquinone-8) (G3PD7), EC 1.1.99.5
   2-Demethylmenaquinone 8 + Glycerol 3-phosphate => 2-Demethylmenaquinol 8 + Dihydroxyacetone phosphate  (cytosol)
   Genes: HMPREF0013_RS16415

128. glycerol 3 phosphate dehydrogenase FAD irreversible (G3PD8i)
   FAD + Glycerol 3-phosphate => Dihydroxyacetone phosphate + FADH2  (cytosol)
   Genes: HMPREF0013_RS16415

129. Phosphatidylserine syntase (n-C14:0) (PSSA140), EC 2.7.8.8
   CDP-1,2-ditetradecanoylglycerol + L-serine => CMP + H+ + phosphatidylserine (ditetradecanoyl, n-C14:0)  (cytosol)
   Genes: HMPREF0013_RS21080

130. Phosphatidylserine decarboxylase (n-C14:0) (PSD140), EC 4.1.1.65
   H+ + phosphatidylserine (ditetradecanoyl, n-C14:0) => CO2 + phosphatidylethanolamine (ditetradecanoyl, n-C14:0)  (cytosol)
   Genes: HMPREF0013_RS19220

131. diacylglycerol kinase (n-C12:0) (DAGK120), EC 2.7.1.107
   1,2-Diacyl-sn-glycerol (didodecanoyl, n-C12:0) + ATP => ADP + H+ + 1,2-didodecanoyl-sn-glycerol 3-phosphate  (cytosol)
   Genes: HMPREF0013_RS16230

132. diacylglycerol kinase (n-C14:0) (DAGK140), EC 2.7.1.107
   1,2-Diacyl-sn-glycerol (ditetradecanoyl, n-C14:0) + ATP => ADP + H+ + 1,2-ditetradecanoyl-sn-glycerol 3-phosphate  (cytosol)
   Genes: HMPREF0013_RS16230

133. diacylglycerol kinase (n-C14:1) (DAGK141), EC 2.7.1.107
   1,2-Diacyl-sn-glycerol (ditetradec-7-enoyl, n-C14:1) + ATP => ADP + H+ + 1,2-ditetradec-7-enoyl-sn-glycerol 3-phosphate  (cytosol)
   Genes: HMPREF0013_RS16230

134. diacylglycerol kinase (n-C16:0) (DAGK160), EC 2.7.1.107
   1,2-Diacyl-sn-glycerol (dihexadecanoyl, n-C16:0) + ATP => ADP + H+ + 1,2-dihexadecanoyl-sn-glycerol 3-phosphate  (cytosol)
   Genes: HMPREF0013_RS16230

135. diacylglycerol kinase (n-C16:1) (DAGK161), EC 2.7.1.107
   1,2-Diacyl-sn-glycerol (dihexadec-9-enoyl, n-C16:1) + ATP => ADP + H+ + 1,2-dihexadec-9-enoyl-sn-glycerol 3-phosphate  (cytosol)
   Genes: HMPREF0013_RS16230

136. diacylglycerol kinase (n-C18:0) (DAGK180), EC 2.7.1.107
   1,2-Diacyl-sn-glycerol (dioctadecanoyl, n-C18:0) + ATP => ADP + H+ + 1,2-dioctadecanoyl-sn-glycerol 3-phosphate  (cytosol)
   Genes: HMPREF0013_RS16230

137. diacylglycerol kinase (n-C18:1) (DAGK181), EC 2.7.1.107
   1,2-Diacyl-sn-glycerol (dioctadec-11-enoyl, n-C18:1) + ATP => ADP + H+ + 1,2-dioctadec-11-enoyl-sn-glycerol 3-phosphate  (cytosol)
   Genes: HMPREF0013_RS16230

138. Glycerophosphodiester Phosphodiesterase (Glycerophosphocholine) (GPDDA1), EC 3.1.4.2, 3.1.4.46
   sn-Glycero-3-phosphocholine + H2O => Choline + Glycerol 3-phosphate + H+  (cytosol)
   Genes: HMPREF0013_RS22060 or HMPREF0013_RS16605 or HMPREF0013_RS16220

139. anteisoheptadecanoyl-Diacylglycerol kinase (IAHDGK), EC 2.7.1.107
   1,2-Dianteisoheptadecanoyl-sn-glycerol + ATP => ADP + H+ + 1,2-dianteisoheptadecanoyl-sn-glycerol 3-phosphate (14-methyl-hexadecanoyl, anteiso-C17)  (cytosol)
   Genes: HMPREF0013_RS16230

140. anteisopentadecanoyl-Diacylglycerol kinase (IAPDGK), EC 2.7.1.107
   1,2-Dianteisopentadecanoyl-sn-glycerol + ATP => ADP + H+ + 1,2-dianteisopentadecanoyl-sn-glycerol 3-phosphate (12-methyl-tetradecanoyl, anteiso-C15)  (cytosol)
   Genes: HMPREF0013_RS16230

141. isoheptadecanoyl-Diacylglycerol kinase (IHDGK), EC 2.7.1.107
   1,2-Diisoheptadecanoyl-sn-glycerol + ATP => ADP + H+ + 1,2-diisoheptadecanoyl-sn-glycerol 3-phosphate (15-methyl-hexadecanoyl, iso-C17)  (cytosol)
   Genes: HMPREF0013_RS16230

142. isohexadecanoyl-Diacylglycerol kinase (IHXDGK), EC 2.7.1.107
   1,2-Diisohexadecanoyl-sn-glycerol + ATP => ADP + H+ + 1,2-diisohexadecanoyl-sn-glycerol 3-phosphate (14-methyl-pentadecanoyl, iso-C16)  (cytosol)
   Genes: HMPREF0013_RS16230

143. isopentadecanoyl-Diacylglycerol kinase (IPDGK), EC 2.7.1.107
   1,2-Diisopentadecanoyl-sn-glycerol + ATP => ADP + H+ + 1,2-diisopentadecanoyl-sn-glycerol 3-phosphate (13-methyl-tetradecanoyl, iso-C15)  (cytosol)
   Genes: HMPREF0013_RS16230

144. isotetradecanoyl-Diacylglycerol kinase (ITDGK), EC 2.7.1.107
   1,2-Diisotetradecanoyl-sn-glycerol + ATP => ADP + H+ + 1,2-diisotetradecanoyl-sn-glycerol 3-phosphate (12-methyl-tridecanoyl, iso-C14)  (cytosol)
   Genes: HMPREF0013_RS16230

145. Lysophospholipase L1 (2-acylglycerophosphoethanolamine, n-C12:0) (LPLIPAL1E120), EC 3.1.1.5
   1-Acyl-sn-glycero-3-phosphoethanolamine (n-C12:0) + H2O => laurate + sn-Glycero-3-phosphoethanolamine + H+  (cytosol)
   Genes: HMPREF0013_RS14990 or HMPREF0013_RS13500 or HMPREF0013_RS14570 or HMPREF0013_RS13140

146. Glycerophosphodiester phosphodiesterase (Glycerophosphoethanolamine) (GPDDA2), EC 3.1.4.46
   sn-Glycero-3-phosphoethanolamine + H2O => Ethanolamine + Glycerol 3-phosphate + H+  (cytosol)
   Genes: HMPREF0013_RS22060 or HMPREF0013_RS16220 or HMPREF0013_RS16605

147. Lysophospholipase L1 (2-acylglycerophosphoethanolamine, n-C14:0) (LPLIPAL1E140), EC 3.1.1.5
   1-Acyl-sn-glycero-3-phosphoethanolamine (n-C14:0) + H2O => sn-Glycero-3-phosphoethanolamine + H+ + tetradecanoate (n-C14:0)  (cytosol)
   Genes: HMPREF0013_RS14990 or HMPREF0013_RS13500 or HMPREF0013_RS13140 or HMPREF0013_RS14570

148. Lysophospholipase L1 (2-acylglycerophosphoethanolamine, n-C14:1) (LPLIPAL1E141), EC 3.1.1.5
   1-Acyl-sn-glycero-3-phosphoethanolamine (n-C14:1) + H2O => sn-Glycero-3-phosphoethanolamine + H+ + tetradecenoate (n-C14:1)  (cytosol)
   Genes: HMPREF0013_RS13500 or HMPREF0013_RS14990 or HMPREF0013_RS14570 or HMPREF0013_RS13140

149. Lysophospholipase L1 (2-acylglycerophosphoethanolamine, n-C16:0) (LPLIPAL1E160), EC 3.1.1.5
   1-Acyl-sn-glycero-3-phosphoethanolamine (n-C16:0) + H2O => sn-Glycero-3-phosphoethanolamine + H+ + Hexadecanoate (n-C16:0)  (cytosol)
   Genes: HMPREF0013_RS13140 or HMPREF0013_RS14570 or HMPREF0013_RS14990 or HMPREF0013_RS13500

150. Lysophospholipase L1 (2-acylglycerophosphoethanolamine, n-C16:1) (LPLIPAL1E161), EC 3.1.1.5
   1-Acyl-sn-glycero-3-phosphoethanolamine (n-C16:1) + H2O => sn-Glycero-3-phosphoethanolamine + H+ + Hexadecenoate (n-C16:1)  (cytosol)
   Genes: HMPREF0013_RS14570 or HMPREF0013_RS13140 or HMPREF0013_RS13500 or HMPREF0013_RS14990

151. Lysophospholipase L1 (2-acylglycerophosphoethanolamine, n-C18:0) (LPLIPAL1E180), EC 3.1.1.5
   1-Acyl-sn-glycero-3-phosphoethanolamine (n-C18:0) + H2O => sn-Glycero-3-phosphoethanolamine + H+ + octadecanoate (n-C18:0)  (cytosol)
   Genes: HMPREF0013_RS13500 or HMPREF0013_RS14990 or HMPREF0013_RS14570 or HMPREF0013_RS13140

152. Lysophospholipase L1 (2-acylglycerophosphoethanolamine, n-C18:1) (LPLIPAL1E181), EC 3.1.1.5
   1-Acyl-sn-glycero-3-phosphoethanolamine (n-C18:1) + H2O => sn-Glycero-3-phosphoethanolamine + H+ + octadecenoate (n-C18:1)  (cytosol)
   Genes: HMPREF0013_RS13500 or HMPREF0013_RS14990 or HMPREF0013_RS13140 or HMPREF0013_RS14570

153. Lysophospholipase L1 (2-acylglycerophosphoglycerol, n-C12:0) (LPLIPAL1G120), EC 3.1.1.5
   1-Acyl-sn-glycero-3-phosphoglycerol (n-C12:0) + H2O => laurate + Glycerophosphoglycerol + H+  (cytosol)
   Genes: HMPREF0013_RS14990 or HMPREF0013_RS13500 or HMPREF0013_RS14570 or HMPREF0013_RS13140

154. Glycerophosphodiester phosphodiesterase (Glycerophosphoglycerol) (GPDDA4), EC 3.1.4.46
   Glycerophosphoglycerol + H2O => Glycerol 3-phosphate + Glycerol + H+  (cytosol)
   Genes: HMPREF0013_RS22060 or HMPREF0013_RS16220 or HMPREF0013_RS16605

155. Lysophospholipase L1 (2-acylglycerophosphoglycerol, n-C14:0) (LPLIPAL1G140), EC 3.1.1.5
   1-Acyl-sn-glycero-3-phosphoglycerol (n-C14:0) + H2O => Glycerophosphoglycerol + H+ + tetradecanoate (n-C14:0)  (cytosol)
   Genes: HMPREF0013_RS13500 or HMPREF0013_RS14990 or HMPREF0013_RS13140 or HMPREF0013_RS14570

156. Lysophospholipase L1 (2-acylglycerophosphoglycerol, n-C14:1) (LPLIPAL1G141), EC 3.1.1.5
   1-Acyl-sn-glycero-3-phosphoglycerol (n-C14:1) + H2O => Glycerophosphoglycerol + H+ + tetradecenoate (n-C14:1)  (cytosol)
   Genes: HMPREF0013_RS14570 or HMPREF0013_RS13140 or HMPREF0013_RS13500 or HMPREF0013_RS14990

157. Lysophospholipase L1 (2-acylglycerophosphoglycerol, n-C16:0) (LPLIPAL1G160), EC 3.1.1.5
   1-Acyl-sn-glycero-3-phosphoglycerol (n-C16:0) + H2O => Glycerophosphoglycerol + H+ + Hexadecanoate (n-C16:0)  (cytosol)
   Genes: HMPREF0013_RS13140 or HMPREF0013_RS14570 or HMPREF0013_RS14990 or HMPREF0013_RS13500

158. Lysophospholipase L1 (2-acylglycerophosphoglycerol, n-C16:1) (LPLIPAL1G161), EC 3.1.1.5
   1-Acyl-sn-glycero-3-phosphoglycerol (n-C16:1) + H2O => Glycerophosphoglycerol + H+ + Hexadecenoate (n-C16:1)  (cytosol)
   Genes: HMPREF0013_RS13500 or HMPREF0013_RS14990 or HMPREF0013_RS14570 or HMPREF0013_RS13140

159. Lysophospholipase L1 (2-acylglycerophosphoglycerol, n-C18:0) (LPLIPAL1G180), EC 3.1.1.5
   1-Acyl-sn-glycero-3-phosphoglycerol (n-C18:0) + H2O => Glycerophosphoglycerol + H+ + octadecanoate (n-C18:0)  (cytosol)
   Genes: HMPREF0013_RS13140 or HMPREF0013_RS14570 or HMPREF0013_RS14990 or HMPREF0013_RS13500

160. Lysophospholipase L1 (2-acylglycerophosphoglycerol, n-C18:1) (LPLIPAL1G181), EC 3.1.1.5
   1-Acyl-sn-glycero-3-phosphoglycerol (n-C18:1) + H2O => Glycerophosphoglycerol + H+ + octadecenoate (n-C18:1)  (cytosol)
   Genes: HMPREF0013_RS13140 or HMPREF0013_RS14570 or HMPREF0013_RS13500 or HMPREF0013_RS14990

161. Lysophospholipase L2 (2-acylglycerophosphotidate, n-C12:0) (LPLIPAL2A120), EC 3.1.1.5
   2-dodecanoyl-sn-glycerol 3-phosphate + H2O => laurate + Glycerol 3-phosphate + 2 H+  (cytosol)
   Genes: HMPREF0013_RS14990 or HMPREF0013_RS13500 or HMPREF0013_RS14570 or HMPREF0013_RS13140

162. Lysophospholipase L2 (2-acylglycerophosphotidate, n-C14:0) (LPLIPAL2A140), EC 3.1.1.5
   2-tetradecanoyl-sn-glycerol 3-phosphate + H2O => Glycerol 3-phosphate + 2 H+ + tetradecanoate (n-C14:0)  (cytosol)
   Genes: HMPREF0013_RS13500 or HMPREF0013_RS14990 or HMPREF0013_RS14570 or HMPREF0013_RS13140

163. Lysophospholipase L2 (2-acylglycerophosphotidate, n-C14:1) (LPLIPAL2A141), EC 3.1.1.5
   2-tetradec-7-enoyl-sn-glycerol 3-phosphate + H2O => Glycerol 3-phosphate + 2 H+ + tetradecenoate (n-C14:1)  (cytosol)
   Genes: HMPREF0013_RS14570 or HMPREF0013_RS13140 or HMPREF0013_RS13500 or HMPREF0013_RS14990

164. Lysophospholipase L2 (2-acylglycerophosphotidate, n-C16:0) (LPLIPAL2A160), EC 3.1.1.5
   2-hexadecanoyl-sn-glycerol 3-phosphate + H2O => Glycerol 3-phosphate + 2 H+ + Hexadecanoate (n-C16:0)  (cytosol)
   Genes: HMPREF0013_RS13500 or HMPREF0013_RS14990 or HMPREF0013_RS13140 or HMPREF0013_RS14570

165. Lysophospholipase L2 (2-acylglycerophosphotidate, n-C16:1) (LPLIPAL2A161), EC 3.1.1.5
   2-hexadec-9-enoyl-sn-glycerol 3-phosphate + H2O => Glycerol 3-phosphate + 2 H+ + Hexadecenoate (n-C16:1)  (cytosol)
   Genes: HMPREF0013_RS13500 or HMPREF0013_RS14990 or HMPREF0013_RS13140 or HMPREF0013_RS14570

166. Lysophospholipase L2 (2-acylglycerophosphotidate, n-C18:0) (LPLIPAL2A180), EC 3.1.1.5
   2-octadecanoyl-sn-glycerol 3-phosphate + H2O => Glycerol 3-phosphate + 2 H+ + octadecanoate (n-C18:0)  (cytosol)
   Genes: HMPREF0013_RS13500 or HMPREF0013_RS14990 or HMPREF0013_RS13140 or HMPREF0013_RS14570

167. Lysophospholipase L2 (2-acylglycerophosphotidate, n-C18:1) (LPLIPAL2A181), EC 3.1.1.5
   2-octadec-11-enoyl-sn-glycerol 3-phosphate + H2O => Glycerol 3-phosphate + 2 H+ + octadecenoate (n-C18:1)  (cytosol)
   Genes: HMPREF0013_RS13140 or HMPREF0013_RS14570 or HMPREF0013_RS13500 or HMPREF0013_RS14990

168. Lysophospholipase L2 (2-acylglycerophosphoethanolamine, n-C12:0) (LPLIPAL2E120), EC 3.1.1.5
   2-Acyl-sn-glycero-3-phosphoethanolamine (n-C12:0) + H2O => laurate + sn-Glycero-3-phosphoethanolamine + H+  (cytosol)
   Genes: HMPREF0013_RS14990 or HMPREF0013_RS13500 or HMPREF0013_RS14570 or HMPREF0013_RS13140

169. Lysophospholipase L2 (2-acylglycerophosphoethanolamine, n-C14:0) (LPLIPAL2E140), EC 3.1.1.5
   2-Acyl-sn-glycero-3-phosphoethanolamine (n-C14:0) + H2O => sn-Glycero-3-phosphoethanolamine + H+ + tetradecanoate (n-C14:0)  (cytosol)
   Genes: HMPREF0013_RS13500 or HMPREF0013_RS14990 or HMPREF0013_RS13140 or HMPREF0013_RS14570

170. Lysophospholipase L2 (2-acylglycerophosphoethanolamine, n-C14:1) (LPLIPAL2E141), EC 3.1.1.5
   2-Acyl-sn-glycero-3-phosphoethanolamine (n-C14:1) + H2O => sn-Glycero-3-phosphoethanolamine + H+ + tetradecenoate (n-C14:1)  (cytosol)
   Genes: HMPREF0013_RS13140 or HMPREF0013_RS14570 or HMPREF0013_RS13500 or HMPREF0013_RS14990

171. Lysophospholipase L2 (2-acylglycerophosphoethanolamine, n-C16:0) (LPLIPAL2E160), EC 3.1.1.5
   2-Acyl-sn-glycero-3-phosphoethanolamine (n-C16:0) + H2O => sn-Glycero-3-phosphoethanolamine + H+ + Hexadecanoate (n-C16:0)  (cytosol)
   Genes: HMPREF0013_RS13500 or HMPREF0013_RS14990 or HMPREF0013_RS14570 or HMPREF0013_RS13140

172. Lysophospholipase L2 (2-acylglycerophosphoethanolamine, n-C16:1) (LPLIPAL2E161), EC 3.1.1.5
   2-Acyl-sn-glycero-3-phosphoethanolamine (n-C16:1) + H2O => sn-Glycero-3-phosphoethanolamine + H+ + Hexadecenoate (n-C16:1)  (cytosol)
   Genes: HMPREF0013_RS13140 or HMPREF0013_RS14570 or HMPREF0013_RS13500 or HMPREF0013_RS14990

173. Lysophospholipase L2 (2-acylglycerophosphoethanolamine, n-C18:0) (LPLIPAL2E180), EC 3.1.1.5
   2-Acyl-sn-glycero-3-phosphoethanolamine (n-C18:0) + H2O => sn-Glycero-3-phosphoethanolamine + H+ + octadecanoate (n-C18:0)  (cytosol)
   Genes: HMPREF0013_RS14990 or HMPREF0013_RS13500 or HMPREF0013_RS13140 or HMPREF0013_RS14570

174. Lysophospholipase L2 (2-acylglycerophosphoethanolamine, n-C18:1) (LPLIPAL2E181), EC 3.1.1.5
   2-Acyl-sn-glycero-3-phosphoethanolamine (n-C18:1) + H2O => sn-Glycero-3-phosphoethanolamine + H+ + octadecenoate (n-C18:1)  (cytosol)
   Genes: HMPREF0013_RS13140 or HMPREF0013_RS14570 or HMPREF0013_RS13500 or HMPREF0013_RS14990

175. Lysophospholipase L2 (2-acylglycerophosphoglycerol, n-C12:0) (LPLIPAL2G120), EC 3.1.1.5
   2-Acyl-sn-glycero-3-phosphoglycerol (n-C12:0) + H2O => laurate + Glycerophosphoglycerol + H+  (cytosol)
   Genes: HMPREF0013_RS13500 or HMPREF0013_RS14990 or HMPREF0013_RS13140 or HMPREF0013_RS14570

176. Lysophospholipase L2 (2-acylglycerophosphoglycerol, n-C14:0) (LPLIPAL2G140), EC 3.1.1.5
   2-Acyl-sn-glycero-3-phosphoglycerol (n-C14:0) + H2O => Glycerophosphoglycerol + H+ + tetradecanoate (n-C14:0)  (cytosol)
   Genes: HMPREF0013_RS14570 or HMPREF0013_RS13140 or HMPREF0013_RS13500 or HMPREF0013_RS14990

177. Lysophospholipase L2 (2-acylglycerophosphoglycerol, n-C14:1) (LPLIPAL2G141), EC 3.1.1.5
   2-Acyl-sn-glycero-3-phosphoglycerol (n-C14:1) + H2O => Glycerophosphoglycerol + H+ + tetradecenoate (n-C14:1)  (cytosol)
   Genes: HMPREF0013_RS14570 or HMPREF0013_RS13140 or HMPREF0013_RS13500 or HMPREF0013_RS14990

178. Lysophospholipase L2 (2-acylglycerophosphoglycerol, n-C16:0) (LPLIPAL2G160), EC 3.1.1.5
   2-Acyl-sn-glycero-3-phosphoglycerol (n-C16:0) + H2O => Glycerophosphoglycerol + H+ + Hexadecanoate (n-C16:0)  (cytosol)
   Genes: HMPREF0013_RS14990 or HMPREF0013_RS13500 or HMPREF0013_RS13140 or HMPREF0013_RS14570

179. Lysophospholipase L2 (2-acylglycerophosphoglycerol, n-C16:1) (LPLIPAL2G161), EC 3.1.1.5
   2-Acyl-sn-glycero-3-phosphoglycerol (n-C16:1) + H2O => Glycerophosphoglycerol + H+ + Hexadecenoate (n-C16:1)  (cytosol)
   Genes: HMPREF0013_RS13140 or HMPREF0013_RS14570 or HMPREF0013_RS14990 or HMPREF0013_RS13500

180. Lysophospholipase L2 (2-acylglycerophosphoglycerol, n-C18:0) (LPLIPAL2G180), EC 3.1.1.5
   2-Acyl-sn-glycero-3-phosphoglycerol (n-C18:0) + H2O => Glycerophosphoglycerol + H+ + octadecanoate (n-C18:0)  (cytosol)
   Genes: HMPREF0013_RS13140 or HMPREF0013_RS14570 or HMPREF0013_RS13500 or HMPREF0013_RS14990

181. Lysophospholipase L2 (2-acylglycerophosphoglycerol, n-C18:1) (LPLIPAL2G181), EC 3.1.1.5
   2-Acyl-sn-glycero-3-phosphoglycerol (n-C18:1) + H2O => Glycerophosphoglycerol + H+ + octadecenoate (n-C18:1)  (cytosol)
   Genes: HMPREF0013_RS14570 or HMPREF0013_RS13140 or HMPREF0013_RS14990 or HMPREF0013_RS13500